Pyrimidine metabolism in Planctopirus limnophila DSM 3776
Subsystem of KBase model GCF_000092105.1, a genome-scale metabolic model of Planctopirus limnophila DSM 3776. It holds 27 reactions and 23 genes.
The model file names no subsystems; reactions are grouped by the subsystem or pathway that their identifiers have in BiGG, VMH, KEGG or MetaCyc, so a group may be only a fragment of its pathway.

1. ATP:CMP phosphotransferase, EC 2.7.4.14, 2.7.4.25
   ATP + CMP + H+ <-> ADP + CDP  (cytosol)
   Genes: PLIM_RS01705
   KEGG R00512

2. ATP:CDP phosphotransferase, EC 2.7.4.6
   ATP + CDP <-> ADP + CTP  (cytosol)
   Genes: PLIM_RS10490
   KEGG R00570

3. UTP:ammonia ligase(ADP-forming), EC 6.3.4.2
   ATP + NH3 + UTP <-> ADP + Phosphate + CTP + 2 H+  (cytosol)
   Genes: PLIM_RS08900
   KEGG R00571

4. CTP aminohydrolase, EC 3.5.4.13
   H2O + CTP + H+ -> NH3 + UTP  (cytosol)
   Genes: PLIM_RS03270
   KEGG R00568

5. UTP:L-glutamine amido-ligase (ADP-forming), EC 6.3.4.2
   H2O + ATP + L-Glutamine + UTP -> ADP + Phosphate + L-Glutamate + CTP + 2 H+  (cytosol)
   Genes: PLIM_RS08900
   KEGG R00573

6. 2'-Deoxyuridine 5'-triphosphate:oxydized-thioredoxin 2'-oxidoreductase, EC 1.17.4.2
   CTP + trdrd -> H2O + dCTP + trdox  (cytosol)
   KEGG R02022

7. ATP:dCDP phosphotransferase, EC 2.7.4.6
   ATP + dCDP <-> ADP + dCTP  (cytosol)
   Genes: PLIM_RS10490
   KEGG R02326

8. dCTP aminohydrolase, EC 3.5.4.13
   H2O + H+ + dCTP -> NH3 + dUTP  (cytosol)
   Genes: PLIM_RS03270
   KEGG R02325

9. ATP:dUDP phosphotransferase, EC 2.7.4.6
   ATP + dUDP <-> ADP + dUTP  (cytosol)
   Genes: PLIM_RS10490
   KEGG R02331

10. NADPH:oxidized-thioredoxin oxidoreductase, EC 1.6.4.5, 1.8.1.9
   NADPH + H+ + trdox <-> NADP + trdrd  (cytosol)
   Genes: PLIM_RS09780 and PLIM_RS08475
   KEGG R02016

11. ATP:UDP phosphotransferase, EC 2.7.4.6
   ATP + UDP <-> ADP + UTP  (cytosol)
   Genes: PLIM_RS10490
   KEGG R00156

12. ATP:dCMP phosphotransferase, EC 2.7.4.14, 2.7.4.25
   ATP + H+ + dCMP <-> ADP + dCDP  (cytosol)
   Genes: PLIM_RS01705
   KEGG R01665

13. Orotidine-5'-phosphate:diphosphate phospho-alpha-D-ribosyl-transferase, EC 2.4.2.10
   PRPP + Orotate -> PPi + H+ + Orotidylic acid  (cytosol)
   Genes: PLIM_RS07545
   KEGG R01870

14. orotidine-5'-phosphate carboxy-lyase (UMP-forming), EC 4.1.1.23
   H+ + Orotidylic acid -> CO2 + UMP  (cytosol)
   Genes: PLIM_RS14920
   KEGG R00965

15. UDP-glucose glucophosphohydrolase, EC 3.6.1.45, 3.6.1.8, 3.6.1.9
   2 H+ + Glucose-1-phosphate + UMP -> H2O + UDP-glucose  (cytosol)
   KEGG R00287

16. ATP:UMP phosphotransferase, EC 2.7.4.14, 2.7.4.22, 2.7.4.4
   ATP + H+ + UMP -> ADP + UDP  (cytosol)
   KEGG R00158

17. (S)-Dihydroorotate amidohydrolase, EC 3.5.2.3
   H2O + S-Dihydroorotate <-> H+ + N-Carbamoyl-L-aspartate  (cytosol)
   Genes: PLIM_RS11695 and PLIM_RS01480
   KEGG R01993

18. ITP:cytidine 5'-phosphotransferase, EC 2.7.1.48
   ITP + Cytidine <-> CMP + H+ + IDP  (cytosol)
   Genes: PLIM_RS01705
   KEGG R00962

19. hydrogen-carbonate:L-glutamine amido-ligase (ADP-forming, carbamate-phosphorylating), EC 6.3.5.5
   H2O + 2 ATP + L-Glutamine + H2CO3 -> 2 ADP + Phosphate + L-Glutamate + 2 H+ + Carbamoylphosphate  (cytosol)
   Genes: PLIM_RS01720 and PLIM_RS10495
   KEGG R00575

20. Carbamoyl-phosphate:L-aspartate carbamoyltransferase, EC 2.1.3.2
   L-Aspartate + Carbamoylphosphate -> Phosphate + H+ + N-Carbamoyl-L-aspartate  (cytosol)
   Genes: PLIM_RS11690
   KEGG R01397

21. ATP:dUMP phosphotransferase, EC 2.7.4.4, 2.7.4.9
   ADP + dUDP -> ATP + H+ + dUMP  (cytosol)
   KEGG R02098

22. 2'-Deoxyuridine 5'-monophosphate phosphohydrolase, EC 3.1.3.5
   H2O + dUMP -> Phosphate + Deoxyuridine  (cytosol)
   Genes: PLIM_RS06130
   KEGG R02102

23. deoxyuridine:orthophosphate 2-deoxy-D-ribosyltransferase, EC 2.4.2.1, 2.4.2.23, 2.4.2.3
   Phosphate + Deoxyuridine <-> Uracil + deoxyribose-1-phosphate  (cytosol)
   Genes: PLIM_RS11410
   KEGG R02484

24. uracil hydro-lyase (adding D-ribose 5-phosphate;pseudouridine-5'-phosphate-forming), EC 3.2.-.-, 4.2.1.70
   Uracil + ribose-5-phosphate -> H2O + Pseudouridine 5'-phosphate  (cytosol)
   Genes: (PLIM_RS11470 and PLIM_RS04420) or (PLIM_RS23015 and PLIM_RS13305 and PLIM_RS21300 and PLIM_RS19025 and PLIM_RS03365)
   KEGG R01055

25. 5,10-Methylenetetrahydrofolate:dUMP C-methyltransferase, EC 2.1.1.45
   5-10-Methylenetetrahydrofolate + dUMP -> dTMP + Dihydrofolate  (cytosol)
   KEGG R02101

26. ATP:dTMP phosphotransferase, EC 2.7.4.12, 2.7.4.13, 2.7.4.9
   ATP + H+ + dTMP <-> ADP + dTDP  (cytosol)
   Genes: PLIM_RS11365
   KEGG R02094

27. ATP:dTDP phosphotransferase, EC 2.7.4.6
   ATP + dTDP <-> ADP + TTP  (cytosol)
   Genes: PLIM_RS10490
   KEGG R02093